Nucleotide salvage pathway in Staphylococcus aureus M0066
Subsystem of AGORA2 Staphylococcus aureus M0066, a genome-scale metabolic model of Staphylococcus aureus M0066, version 2.01. It holds 4 reactions and 4 genes.

- Adenine + 5-Phospho-alpha-D-ribose 1-diphosphate -> AMP + Diphosphate in the cytosol. Adenine Phosphoribosyltransferase (EC 2.4.2.7, 2.4.2.8), encoded by SWM_RS15250. Rhea 16612; KEGG R00190; MetaNetX MNXR95482.
- Guanine + 5-Phospho-alpha-D-ribose 1-diphosphate -> GMP + Diphosphate in the cytosol. Guanine Phosphoribosyltransferase (EC 2.4.2.22, 2.4.2.7, 2.4.2.8), encoded by SWM_RS09135. Rhea 25427; KEGG R01229; MetaNetX MNXR100409.
- Hypoxanthine + 5-Phospho-alpha-D-ribose 1-diphosphate -> IMP + Diphosphate in the cytosol. Hypoxanthine Phosphoribosyltransferase (Hypoxanthine) (EC 2.4.2.8), encoded by SWM_RS09135. Rhea 17976; KEGG R01132; MetaNetX MNXR100752.
- 5-Phospho-alpha-D-ribose 1-diphosphate + uracil -> Diphosphate + UMP in the cytosol. uracil phosphoribosyltransferase (EC 2.4.2.9), encoded by (SWM_RS12510 or SWM_RS17640) and SWM_RS12510. KEGG R00966; MetaNetX MNXR105142.